Cardiolipin Biosynthesis CL(i-14:0/i-13:0/i-16:0/i-16:0) (SMP0062159, PW063111)

Organism: Homo sapiens
Category: Disease

Summary
Cardiolipin (CL) is an important component of the inner mitochondrial membrane where it constitutes about 20% of the total lipid composition. It is essential for the optimal function of numerous enzymes that are involved in mitochondrial energy metabolism. (Wikipedia) Cardiolipin biosynthesis occurs mainly in the mitochondria, but there also exists an alternative synthesis route for CDP-diacylglycerol that takes place in the endoplasmic reticulum. This second route may supplement this pathway. All membrane-localized enzymes are coloured dark green in the image. First, dihydroxyacetone phosphate (or glycerone phosphate) from glycolysis is used by the cytosolic enzyme glycerol-3-phosphate dehydrogenase [NAD(+)] to synthesize sn-glycerol 3-phosphate. Second, the mitochondrial outer membrane enzyme glycerol-3-phosphate acyltransferase esterifies an acyl-group to the sn-1 position of sn-glycerol 3-phosphate to form 1-acyl-sn-glycerol 3-phosphate (lysophosphatidic acid or LPA). Third, the enzyme 1-acyl-sn-glycerol-3-phosphate acyltransferase converts LPA into phosphatidic acid (PA or 1,2-diacyl-sn-glycerol 3-phosphate) by esterifying an acyl-group to the sn-2 position of the glycerol backbone. PA is then transferred to the inner mitochondrial membrane to continue cardiolipin synthesis. Fourth, magnesium-dependent phosphatidate cytidylyltransferase catalyzes the conversion of PA into CDP-diacylglycerol. Fifth, CDP-diacylglycerol--glycerol-3-phosphate 3-phosphatidyltransferase synthesizes phosphatidylglycerophosphate (PGP). Sixth, phosphatidylglycerophosphatase and protein-tyrosine phosphatase dephosphorylates PGP to form phosphatidylglycerol (PG). Last, cardiolipin synthase catalyzes the synthesis of cardiolipin by transferring a phosphatidyl group from a second CDP-diacylglycerol to PG. It requires a divalent metal cation cofactor. Newly synthesized cardiolipins undergo remodeling, a process carried out by the enzyme tafazzin. A mutated tafazzin gene disrupts this post-synthetic remodeling and causes Barth syndrome (BTHS), an X-linked human disease (PMID: 16973164). BTHS patients seem to lack acyl specificity and consequently, many potential cardiolipin species can exist (PMID: 16226238).

Proteins
Phosphatidate cytidylyltransferase 2 (CDS2, O95674); Cardiolipin synthase (CRLS1, Q9UJA2); CDP-diacylglycerol--glycerol-3-phosphate 3-phosphatidyltransferase, mitochondrial (PGS1, Q32NB8); Glycerol-3-phosphate acyltransferase 1, mitochondrial (GPAM, Q9HCL2); Glycerol-3-phosphate dehydrogenase [NAD(+)], cytoplasmic (GPD1, P21695); Phosphatidylglycerophosphatase and protein-tyrosine phosphatase 1 (PTPMT1, Q8WUK0); 1-acyl-sn-glycerol-3-phosphate acyltransferase epsilon (AGPAT5, Q9NUQ2)

Metabolites
CDP-DG(i-14:0/i-13:0); CDP-DG(i-16:0/i-16:0); CL(i-14:0/i-13:0/i-16:0/i-16:0); Coenzyme A; Cytidine monophosphate; Cytidine triphosphate; Dihydroxyacetone phosphate; Glycerol 3-phosphate; Hydrogen Ion; Isotetradecanoyl-CoA; Isotridecanoyl-CoA; LPA(i-14:0/0:0); NAD; NADH; PA(i-14:0/i-13:0); PG(i-14:0/i-13:0); PGP(i-14:0/i-13:0); Phosphate; Pyrophosphate; Water

Reactions
1. NADH + Dihydroxyacetone phosphate + Hydrogen Ion => NAD + Glycerol 3-phosphate; catalyst: Glycerol-3-phosphate dehydrogenase [NAD(+)], cytoplasmic (GPD1)
2. Isotetradecanoyl-CoA + Glycerol 3-phosphate => Coenzyme A + LPA(i-14:0/0:0); catalyst: Glycerol-3-phosphate acyltransferase 1, mitochondrial (GPAM)
3. LPA(i-14:0/0:0) + Isotridecanoyl-CoA => PA(i-14:0/i-13:0) + Coenzyme A; catalyst: 1-acyl-sn-glycerol-3-phosphate acyltransferase epsilon (AGPAT5)
4. PA(i-14:0/i-13:0) + Cytidine triphosphate => CDP-DG(i-14:0/i-13:0) + Pyrophosphate; catalyst: Phosphatidate cytidylyltransferase 2 (CDS2); EC 2.7.7.41
5. CDP-DG(i-14:0/i-13:0) + Glycerol 3-phosphate => Cytidine monophosphate + PGP(i-14:0/i-13:0); catalyst: CDP-diacylglycerol--glycerol-3-phosphate 3-phosphatidyltransferase, mitochondrial (PGS1); EC 2.7.8.5
6. Water + PGP(i-14:0/i-13:0) => PG(i-14:0/i-13:0) + Phosphate; catalyst: Phosphatidylglycerophosphatase and protein-tyrosine phosphatase 1 (PTPMT1)
7. PG(i-14:0/i-13:0) + CDP-DG(i-16:0/i-16:0) => Cytidine monophosphate + CL(i-14:0/i-13:0/i-16:0/i-16:0); catalyst: Cardiolipin synthase (CRLS1)

Linked pathways
Glycolysis via Dihydroxyacetone phosphate

References
PMID 16678169, PMID 21173190, PMID 22409430, PMID 18238778, PMID 16460752, PMID 24549054, PMID 7772607, PMID 14702039, PMID 17974005